One subsystem of Path2Models BMID000000140877, a genome-scale metabolic model of Legionella pneumophila subsp. pneumophila (strain Philadelphia 1 / ATCC 33152 / DSM 7513): 21 reactions and 19 genes.
The model assigns no subsystems; reactions are grouped by the KEGG pathway of their KEGG reaction, so a group may be only a fragment of its pathway. Arrows are two-way because the pipeline did not curate directions.

1. Acetyl-CoA:acetyl-CoA C-acetyltransferase, EC 2.3.1.16, 2.3.1.9
   CoA + acetoacetyl-CoA(4-) ⇌ 2 acetyl-CoA(4-)  (intracellular)
   Genes: lpg1597 or lpg1825

2. 3-Oxopropanoate:NAD+ oxidoreductase (decarboxylating, CoA-acetylating), EC 1.2.1.-, 1.2.1.18, 1.2.1.27
   CoA + 3-oxopropanoate + NAD(+) ⇌ NADH(2-) + CO(2) + acetyl-CoA(4-)  (intracellular)
   Genes: lpg0129

3. 3-Oxopropanoate:NADP+ oxidoreductase (decarboxylating, CoA-acetylating), EC 1.2.1.-, 1.2.1.18
   CO(2) + acetyl-CoA(4-) + NADPH ⇌ CoA + 3-oxopropanoate + NADP(+)  (intracellular)
   Genes: lpg0129

4. beta-alanine:2-oxoglutarate aminotransferase, EC 2.6.1.19, 2.6.1.55
   3-oxopropanoate + L-glutamate ⇌ beta-alanine zwitterion + 2-oxoglutarate  (intracellular)
   Genes: lpg0239

5. L-Alanine:3-oxopropanoate aminotransferase, EC 2.6.1.18
   3-oxopropanoate + L-alanine zwitterion ⇌ beta-alanine zwitterion + pyruvate  (intracellular)
   Genes: lpg0239

6. (2S,3R)-3-hydroxybutane-1,2,3-tricarboxylate pyruvate-lyase (succinate-forming), EC 4.1.3.30
   pyruvate + succinate(2-) ⇌ (2S,3R)-3-hydroxybutane-1,2,3-tricarboxylate  (intracellular)
   Genes: lpg0052

7. 3-oxopropanoate:NADP+ oxidoreductase (CoA-malonylating), EC 1.2.1.-, 1.2.1.18, 1.2.1.75
   H(+) + malonyl-CoA(5-) + NADPH ⇌ CoA + 3-oxopropanoate + NADP(+)  (intracellular)
   Genes: lpg0129

8. Acetyl-CoA:carbon-dioxide ligase (ADP-forming), EC 6.4.1.2
   H(+) + malonyl-CoA(5-) + ADP + phosphate ⇌ acetyl-CoA(4-) + ATP + bicarbonate  (intracellular)
   Genes: lpg0462 or lpg0463 or lpg0785 or lpg1341

9. Acetoacetate carboxy-lyase (acetone-forming), EC 4.1.1.4
   H(+) + acetoacetate ⇌ CO(2) + acetone  (intracellular)
   Genes: lpg0672

10. (S)-Methylmalonate semialdehyde:NAD+ oxidoreductase (CoA-propanoylating), EC 1.2.1.27
   CoA + NAD(+) + (S)-methylmalonate semialdehyde ⇌ NADH(2-) + CO(2) + propionyl-CoA(4-)  (intracellular)
   Genes: lpg0129

11. 3-Oxopropanoate:NAD+ oxidoreductase (decarboxylating, CoA-acetylating), EC 1.2.1.18
   H(+) + NADH(2-) + (R)-methylmalonyl-CoA(5-) ⇌ CoA + NAD(+) + (S)-methylmalonate semialdehyde  (intracellular)
   Genes: lpg0129

12. propanoyl-CoA:phosphate propanoyltransferase, EC 2.3.1.8, 2.3.1.n10
   CoA + propanoyl phosphate ⇌ propionyl-CoA(4-) + phosphate  (intracellular)
   Genes: lpg2261

13. Propionyladenylate:CoA propionyltransferase, EC 6.2.1.1, 6.2.1.17
   H(+) + AMP + propionyl-CoA(4-) ⇌ CoA + propanoyl-AMP(1-)  (intracellular)
   Genes: lpg0127

14. ATP:propanoate adenylyltransferase, EC 2.8.3.1, 6.2.1.1, 6.2.1.17
   H(+) + ATP + propionate ⇌ diphosphate(3-) + propanoyl-AMP(1-)  (intracellular)
   Genes: lpg0127

15. propanoyl-CoA:oxaloacetate C-propanoyltransferase (thioester-hydrolysing, 1-carboxyethyl-forming), EC 2.3.3.5, 4.1.3.31
   H2O + oxaloacetate + propionyl-CoA(4-) ⇌ H(+) + (2R,3S)-2-methylcitrate + CoA  (intracellular)
   Genes: lpg1530

16. 2-Hydroxybutane-1,2,3-tricarboxylate hydro-lyase, EC 4.2.1.79
   (2R,3S)-2-methylcitrate ⇌ (Z)-but-2-ene-1,2,3-tricarboxylate + H2O  (intracellular)
   Genes: lpg1529

17. 3-Hydroxypropionyl-CoA hydro-lyase, EC 4.2.1.116, 4.2.1.17
   H2O + acryloyl-CoA(4-) ⇌ 3-hydroxypropanoyl-CoA(4-)  (intracellular)
   Genes: lpg1596

18. ATP:propanoate phosphotransferase, EC 2.7.2.1, 2.7.2.15
   ATP + propionate ⇌ propanoyl phosphate + ADP  (intracellular)
   Genes: lpg2262

19. 1-aminocyclopropane-1-carboxylate aminohydrolase (isomerizing), EC 3.5.99.7
   NH4(+) + 2-oxobutanoate ⇌ 1-aminocyclopropanecarboxylic acid zwitterion + H2O  (intracellular)
   Genes: lpg1367

20. Succinate:CoA ligase (ADP-forming), EC 6.2.1.4, 6.2.1.5
   ADP + phosphate + succinyl-CoA(5-) ⇌ CoA + succinate(2-) + ATP  (intracellular)
   Genes: lpg0534 or lpg0535

21. Succinate:CoA ligase (GDP-forming), EC 6.2.1.4
   H(+) + CoA + succinate(2-) + GTP ⇌ GDP(2-) + phosphate + succinyl-CoA(5-)  (intracellular)
   Genes: lpg0534 or lpg0535

Genes: lpg0534, lpg0535, lpg1597, lpg1825, lpg0672, lpg0129, lpg1596, lpg0239, lpg0462, lpg0463, lpg0785, lpg1341, lpg2261, lpg1529, lpg0127, lpg2262, lpg0052, lpg1530, lpg1367

Subsystem: Propanoate metabolism